One subsystem of AGORA 1.03 Lactobacillus brevis subsp. gravesensis ATCC 27305, a genome-scale metabolic model of Lactobacillus brevis subsp. gravesensis ATCC 27305: 8 reactions and 4 genes.

- Acetyl-CoA + Butanoyl-CoA ⇌ 3-Oxohexanoyl-CoA + Coenzyme A in the cytosol. acetyl-CoA C-acyltransferase (butanoyl-CoA) (r) (EC 2.3.1.16, 2.3.1.9), encoded by 525310.3.peg.2 or 525310.3.peg.2.
- Acetyl-CoA + Hexanoyl-CoA (n-C6:0CoA) ⇌ 3-Oxooctanoyl-CoA + Coenzyme A in the cytosol. acetyl-CoA C-acyltransferase (hexanoyl-CoA) (r) (EC 2.3.1.9), encoded by 525310.3.peg.2.
- Acetyl-CoA + Octanoyl-CoA (n-C8:0CoA) ⇌ 3-Oxodecanoyl-CoA + Coenzyme A in the cytosol. acetyl-CoA C-acyltransferase (octanoyl-CoA) (r) (EC 2.3.1.16, 2.3.1.9), encoded by 525310.3.peg.2.
- Acetyl-CoA + Decanoyl-CoA (n-C10:0CoA) ⇌ 3-Oxododecanoyl-CoA + Coenzyme A in the cytosol. acetyl-CoA C-acyltransferase (decanoyl-CoA) (r) (EC 2.3.1.9), encoded by 525310.3.peg.2.
- Acetyl-CoA + Dodecanoyl-CoA (n-C12:0CoA) ⇌ 3-Oxotetradecanoyl-CoA + Coenzyme A in the cytosol. acetyl-CoA C-acyltransferase (dodecanoyl-CoA) (r) (EC 2.3.1.16, 2.3.1.9), encoded by 525310.3.peg.2.
- Acetyl-CoA + Tetradecanoyl-CoA (n-C14:0CoA) ⇌ 3-oxopalmitoyl-CoA(4-) + Coenzyme A in the cytosol. acetyl-CoA C-acyltransferase (tetradecanoyl-CoA) (r) (EC 2.3.1.155, 2.3.1.16, 2.3.1.9), encoded by 525310.3.peg.2.
- acyl carrier protein + Acetyl-CoA ⇌ Acetyl-ACP + Coenzyme A in the cytosol. Acetyl Coenzyme A Acp Transacylase (EC 2.3.1.-, 2.3.1.179, 2.3.1.180), encoded by 525310.3.peg.1854 and 525310.3.peg.1858.
- acyl carrier protein + Malonyl-CoA ⇌ Coenzyme A + Malonyl-[acyl-carrier protein] in the cytosol. Malonyl Coenzyme A-Acp Transacylase (EC 2.3.1.-, 2.3.1.0, 2.3.1.39), encoded by 525310.3.peg.1856.

Subsystem: Fatty acid oxidation